Pathway: Sulfur cycle - Glaesserella parasuis SH03
KEGG pathway hpas01320
Organism: Glaesserella parasuis SH03 (Prokaryotes > Bacteria > other Gammaproteobacteria > Glaesserella)
Derived from the reference map by orthology, which does not show that the pathway is active here.
Class: Pathway map

Reactions:
  Hydrogen sulfide => L-Cysteine. O-Acetyl-L-serine + Hydrogen sulfide <=> L-Cysteine + Acetate (R00897, EC 2.5.1.47). Catalysed by cysteine synthase: JL26_07325.

Modules complete in this genome:
  Cysteine biosynthesis, serine => cysteine (M00021)
